Cardiolipin Biosynthesis CL(i-15:0/a-21:0/i-21:0/24:0) (SMP0371166)

Organism: Homo sapiens
Category: Metabolite Pathway / Metabolic

Description
Cardiolipin (CL) is an important component of the inner mitochondrial membrane where it constitutes about 20% of the total lipid composition. It is essential for the optimal function of numerous enzymes that are involved in mitochondrial energy metabolism (Wikipedia). Cardiolipin biosynthesis occurs mainly in the mitochondria, but there also exists an alternative synthesis route for CDP-diacylglycerol that takes place in the endoplasmic reticulum. This second route may supplement this pathway. All membrane-localized enzymes are coloured dark green in the image. First, dihydroxyacetone phosphate (or glycerone phosphate) from glycolysis is used by the cytosolic enzyme glycerol-3-phosphate dehydrogenase [NAD(+)] to synthesize sn-glycerol 3-phosphate. Second, the mitochondrial outer membrane enzyme glycerol-3-phosphate acyltransferase esterifies an acyl-group to the sn-1 position of sn-glycerol 3-phosphate to form 1-acyl-sn-glycerol 3-phosphate (lysophosphatidic acid or LPA). Third, the enzyme 1-acyl-sn-glycerol-3-phosphate acyltransferase converts LPA into phosphatidic acid (PA or 1,2-diacyl-sn-glycerol 3-phosphate) by esterifying an acyl-group to the sn-2 position of the glycerol backbone. PA is then transferred to the inner mitochondrial membrane to continue cardiolipin synthesis. Fourth, magnesium-dependent phosphatidate cytidylyltransferase catalyzes the conversion of PA into CDP-diacylglycerol. Fifth, CDP-diacylglycerol--glycerol-3-phosphate 3-phosphatidyltransferase synthesizes phosphatidylglycerophosphate (PGP). Sixth, phosphatidylglycerophosphatase and protein-tyrosine phosphatase dephosphorylates PGP to form phosphatidylglycerol (PG). Last, cardiolipin synthase catalyzes the synthesis of cardiolipin by transferring a phosphatidyl group from a second CDP-diacylglycerol to PG. It requires a divalent metal cation cofactor.

Reactions among these elements
1. Dihydroxyacetone phosphate + NADH => Glycerol 3-phosphate + NAD; catalysed by Glycerol-3-phosphate dehydrogenase [NAD(+)], cytoplasmic (GPD1)
2. Isopentadecanoyl-CoA + Glycerol 3-phosphate => Coenzyme A + LysoPA(i-15:0/0:0); catalysed by Glycerol-3-phosphate acyltransferase

Proteins
Glycerol-3-phosphate dehydrogenase [NAD(+)], cytoplasmic (GPD1, P21695); 1-Acyl-sn-glycerol-3-phosphate acyltransferase epsilon (AGPAT5, Q9NUQ2); Phosphatidate cytidylyltransferase 2 (CDS2, O95674); CDP-diacylglycerol--glycerol-3-phosphate 3-phosphatidyltransferase, mitochondrial (PGS1, Q32NB8); Phosphatidylglycerophosphatase and protein-tyrosine phosphatase 1 (PTPMT1, Q8WUK0); Cardiolipin synthase (CRLS1, Q9UJA2); Glycerol-3-phosphate acyltransferase

Genes in the diagram
GPAM

Metabolites
Anteisoheneicosanoyl-CoA; CDP-DG(i-15:0/a-21:0); Coenzyme A; Cytidine monophosphate; Cytidine triphosphate; Dihydroxyacetone phosphate; Glycerol 3-phosphate; Hydrogen Ion; Isopentadecanoyl-CoA; LysoPA(i-15:0/0:0); NAD; NADH; PG(16:0/16:0); Phosphate; Pyrophosphate; Water

References
PMID 16678169, PMID 21173190, PMID 22409430, PMID 16460752, PMID 24549054, PMID 7772607, PMID 14702039, PMID 17974005